Pathway: Phenylalanine metabolism - Francisella philomiragia subsp. philomiragia ATCC 25017
KEGG pathway fph00360
Organism: Francisella philomiragia subsp. philomiragia ATCC 25017 (Prokaryotes > Bacteria > other Gammaproteobacteria > Francisella)
Genes are placed on KEGG's reference pathway by orthology. The organism may not use every step.
Class: Metabolism > Amino acid metabolism

Reactions:
* Phenylpyruvate <=> L-Phenylalanine. L-Phenylalanine + 2-Oxoglutarate <=> Phenylpyruvate + L-Glutamate (R00694, EC 2.6.1.1, 2.6.1.9). Catalysed by aspartate aminotransferase: Fphi_0015, Fphi_0426, Fphi_0882; histidinol-phosphate aminotransferase: Fphi_0067.
* L-Phenylalanine => 2-Phenylacetamide. L-Phenylalanine + Oxygen <=> 2-Phenylacetamide + CO2 (R00698, EC 1.11.1.21). Catalysed by catalase-peroxidase: Fphi_0203.
